One subsystem of AGORA2 Streptococcus pneumoniae 1974M1 LZD, a genome-scale metabolic model of Streptococcus pneumoniae 1974M1 LZD, version 2.01: 3 reactions and 4 genes.

1. prephenate dehydrogenase, EC 1.3.1.12
   NAD+ + Prephenate → 3-(4-hydroxyphenyl)pyruvate + CO2 + NADH  (cytosol)
   Genes: 1089299.3.1042_15.peg
   MetaNetX MNXR4402

2. Tyrosine Transaminase, EC 2.6.1.1, 2.6.1.5, 2.6.1.57, 2.6.1.9
   2-Oxoglutarate + L-tyrosine ⇌ 3-(4-hydroxyphenyl)pyruvate + L-glutamate  (cytosol)
   Genes: 1089299.3.1226_21.peg or 1089299.3.46_18.peg
   KEGG R00734; MetaNetX MNXR105000

3. PrephenateNADP+ oxidoreductase(decarboxylating), EC 1.3.1.13
   NADP+ + Prephenate → 3-(4-hydroxyphenyl)pyruvate + CO2 + NADPH  (cytosol)
   Genes: KQW_RS0105450
   MetaNetX MNXR4403

Subsystem: Tyrosine metabolism